Organism: Saccharomyces cerevisiae S288C
Source: YMDB

Reactions of these enzymes among the pathway's metabolites
1. PA(10:0/10:0) + Hydrogen Ion + Cytidine triphosphate => Pyrophosphate + CDP-DG(10:0/10:0); enzyme: Phosphatidate cytidylyltransferase (CDS1), Phosphatidate cytidylyltransferase, mitochondrial (TAM41)
2. CDP-DG(10:0/10:0) + Glycerol 3-phosphate => PGP(10:0/10:0) + hydron + Cytidine monophosphate; enzyme: CDP-diacylglycerol--glycerol-3-phosphate 3-phosphatidyltransferase (PGS1)
3. PGP(10:0/10:0) + water => phosphate + PG(10:0/10:0); enzyme: Phosphatidylglycerophosphatase GEP4, mitochondrial (GEP4)
4. PG(10:0/10:0) + CDP-DG(15:1(9Z)/25:0) => Cytidine monophosphate + Hydrogen Ion + CL(10:0/10:0/15:1(9Z)/25:0); enzyme: Cardiolipin synthase (CRD1)
5. CL(10:0/10:0/15:1(9Z)/25:0) => 1-MLCL(0:0/16:0/16:0/16:0); enzyme: Cld1p (N1P9W4)
6. 2-MLCL(16:0/16:0/16:0/0:0) => CL(10:0/10:0/15:1(9Z)/25:0); enzyme: Taz1p (N1NWI7)

Proteins
Probable 1-acyl-sn-glycerol-3-phosphate acyltransferase (SLC1, YDL052C, P33333); Glycerol-3-phosphate O-acyltransferase 1 (GPT1, YBL011W, P32784); Glycerol-3-phosphate O-acyltransferase 2 (GPT2, YKR067W, P36148); Lysophospholipid acyltransferase (ALE1, YOR175C, Q08548); CDP-diacylglycerol--glycerol-3-phosphate 3-phosphatidyltransferase (PGS1, YCL004W, P25578); Phosphatidate cytidylyltransferase (CDS1, YBR029C, P38221); Cardiolipin synthase (CRD1, YDL142C, Q07560); Lipase 5 (TGL5, YOR081C, Q12043); Lipase 4 (TGL4, YKR089C, P36165); Phosphatidylglycerophosphatase GEP4, mitochondrial (GEP4, YHR100C, P38812); Taz1p (N1NWI7); Cld1p (N1P9W4); Mitochondrial distribution and morphology protein 35 (MDM35, YKL053C-A, O60200); Mitochondrial distribution and morphology protein 10 (MDM10, YAL010C, P18409); Maintenance of mitochondrial morphology protein 1 (MMM1, YLL006W, P41800); Mitochondrial distribution and morphology protein 34 (MDM34, YGL219C, P53083); Phosphatidate cytidylyltransferase, mitochondrial (TAM41, YGR046W, P53230); Protein UPS1, mitochondrial (UPS1, YLR193C, Q05776); Lysophosphatidic acid:oleoyl-CoA acyltransferase 1 (LOA1, YPR139C, Q06508); Mitochondrial distribution and morphology protein 12 (MDM12, YOL009C, Q92328)

Metabolites
Coenzyme A; Glycerol 3-phosphate; Pyrophosphate; LPA(16:0/0:0); Cytidine triphosphate; Palmityl-CoA; Dihydroxyacetone phosphate; Cytidine monophosphate; NADPH; NADP; hexadec-2-enoyl-CoA; palmitoyl-CoA; hydron; water; phosphate; PA(16:0/16:1(9Z)); CL(10:0/10:0/15:1(9Z)/25:0); 1-MLCL(0:0/16:0/16:0/16:0); 2-MLCL(16:0/16:0/16:0/0:0); CDP-DG(10:0/10:0); CDP-DG(15:1(9Z)/25:0); PA(10:0/10:0); Glycerone phosphate; PG(10:0/10:0); PGP(10:0/10:0)

Pathway: Cardiolipin Biosynthesis CL(10:0/10:0/15:1(9Z)/25:0) (PW003543)